# Cardiolipin Biosynthesis CL(10:0/14:0/16:1(11Z)/20:0) (SMP0003301, PW004099)

Organism: Saccharomyces cerevisiae
Category: Metabolite Pathway / Metabolic

## Description
The biosynthesis of cardiolipin (CL) begins in the endoplasmic reticulum. Glycerone phosphate interacts with an NADPH resulting in the release of NADP and glycerol 3-phosphate. Glycerol 3-phosphate reacts with glycerol-3-phosphate O-acyltransferase resulting in the release of 1-acyl-sn-glycerol 3-phosphate (lysophosphatidic acid or LysoPA). The resulting compound reacts with an acyl-CoA via lysophosphatidate acyltransferase, resulting in the release of a phosphatidic acid (PA or 1,2-diacyl-sn-glycerol 3-phosphate). Phosphatidic acid is transported to the mitochondrial outer membrane. Once in, it gets transported into the mitochondrial inner membrane. The phosphatidic acid reacts with cytidine triphosphate through a phosphatidate cytidyltransferase resulting in the release of a CDP-diacylglycerol (CDP-DG). The resulting compound reacts with a glycerol 3-phosphate through a CDP-diacylglycerol-glycerol-3-phosphate 3-phosphatidyltransferase resulting in the release of cytidine monophosphate and phosphatidylglycerophosphate (PGP). PGP reacts with phosphatidylglycerophosphatase GEP4 resulting in the release of phosphatidylglycerol (PG). PG reacts with a CDP-DG through a cardiolipin synthase resulting in the release of CL and cytidine monophosphate. Cardiolipin remodelling begins with the removal of an acyl chain to form 1-monolysocardiolipin (1-MLCL) via the lipase Cld1p. This is followed by the enzyme Taz1p transferring an acyl chain from a phospholipid (e.g. phosphatidylcholine) to reform cardiolipin.

## Reactions
1. Hydrogen Ion + Glycerone phosphate + NADPH => NADP + Glycerol 3-phosphate
2. (2E)-Hexadecenoyl-CoA + Glycerol 3-phosphate => Coenzyme A + 1-palmitoylglycerol 3-phosphate; catalyst: Glycerol-3-phosphate O-acyltransferase (GPT2, SCT1)
3. Palmityl-CoA + 1-palmitoylglycerol 3-phosphate => Coenzyme A + PA(10:0/14:0); catalyst: oleoyl-CoA: lysophosphatidate acyltransferase (LOA1, ALE1, TGL4, SLC1, TGL5)
4. Transport: PA(10:0/14:0) [Mitochondrial Outer Membrane] => PA(10:0/14:0) [Inner Membrane]; transporter: Ups1/Mdm35p heterodimer (UPS1, MDM35)
5. Transport: PA(10:0/14:0) [Endoplasmic Reticulum] => PA(10:0/14:0) [Mitochondrial Outer Membrane]; transporter: ERMES COMPLEX (MMM1, MDM12, MDM10, MDM34)
6. PA(10:0/14:0) + Cytidine triphosphate + Hydrogen Ion => CDP-DG(10:0/14:0) + Pyrophosphate; catalyst: Phosphatidate cytidylyltransferase (CDS1, TAM41); EC 2.7.7.41
7. CDP-DG(10:0/14:0) + Glycerol 3-phosphate => Cytidine monophosphate + PGP(16:0/16:0) + Hydrogen Ion; catalyst: CDP-diacylglycerol--glycerol-3-phosphate 3-phosphatidyltransferase (PGS1); EC 2.7.8.5
8. Water + PGP(16:0/16:0) => PG(16:0/16:0) + Phosphate; catalyst: Phosphatidylglycerophosphatase GEP4, mitochondrial (GEP4); EC 3.1.3.27
9. PG(16:0/16:0) + CDP-DG(16:1(11Z)/20:0) => Cytidine monophosphate + Hydrogen Ion + CL(10:0/14:0/16:1(11Z)/20:0); catalyst: Cardiolipin synthase (CMP-forming) (CRD1); EC 2.7.8.41
10. CL(10:0/14:0/16:1(11Z)/20:0) => CL(10:0/14:0/16:1(11Z)/20:0) (the change is not specified)
11. CL(10:0/14:0/16:1(11Z)/20:0) => 1-MLCL(0:0/16:0/16:0/16:0); catalyst: lipase Cldp1 (CENPK1137D_3078)
12. 1-MLCL(0:0/16:0/16:0/16:0) => 2-MLCL(16:0/16:0/16:0/0:0)
13. 2-MLCL(16:0/16:0/16:0/0:0) => 2-MLCL(16:0/16:0/16:0/0:0) (the change is not specified)
14. 2-MLCL(16:0/16:0/16:0/0:0) => CL(10:0/14:0/16:1(11Z)/20:0); catalyst: transacylase Taz1p (CENPK1137D_1833)

## Proteins
Glycerol-3-phosphate O-acyltransferase 2 (GPT2, P36148); Glycerol-3-phosphate O-acyltransferase 1 (SCT1, P32784); acyl-CoA:lyso-phospholipid acyltransferase (ALE1, Q08548); Probable 1-acyl-sn-glycerol-3-phosphate acyltransferase (SLC1, P33333); Lipase 4 (TGL4, P36165); Lysophosphatidic acid:oleoyl-CoA acyltransferase 1 (LOA1, Q06508); Lipase 5 (TGL5, Q12043); CDP-diacylglycerol--glycerol-3-phosphate 3-phosphatidyltransferase (PGS1, P25578); Phosphatidate cytidylyltransferase, mitochondrial (TAM41, P53230); Phosphatidylglycerophosphatase GEP4, mitochondrial (GEP4, P38812); Protein UPS1, mitochondrial (UPS1, Q05776); Mitochondrial distribution and morphology protein 34 (MDM34, P53083); Phosphatidate cytidylyltransferase (CDS1, P38221); Mitochondrial distribution and morphology protein 35 (MDM35, O60200); Maintenance of mitochondrial morphology protein 1 (MMM1, P41800); Mitochondrial distribution and morphology protein 10 (MDM10, P18409); Mitochondrial distribution and morphology protein 12 (MDM12, Q92328); Cardiolipin synthase (CMP-forming) (CRD1, Q07560); lipase Cldp1 (CENPK1137D_3078, N1P9W4); transacylase Taz1p (CENPK1137D_1833, N1NWI7)

## Metabolites
(2E)-Hexadecenoyl-CoA; 1-MLCL(0:0/16:0/16:0/16:0); 1-palmitoylglycerol 3-phosphate; 2-MLCL(16:0/16:0/16:0/0:0); CDP-DG(10:0/14:0); CDP-DG(16:1(11Z)/20:0); CL(10:0/14:0/16:1(11Z)/20:0); Coenzyme A; Cytidine monophosphate; Cytidine triphosphate; Glycerol 3-phosphate; Glycerone phosphate; Hydrogen Ion; NADP; NADPH; PA(10:0/14:0); PG(16:0/16:0); PGP(16:0/16:0); Palmityl-CoA; Phosphate; Pyrophosphate; Water

## References
PMID 8196651, PMID 7961476, PMID 15210723, PMID 7476212, PMID 8789261, PMID 9169874, PMID 11544256, PMID 8196765, PMID 24374639, PMID 7608137, PMID 1332308, PMID 8972579, PMID 8203164